USDA110_model (diCenzo-Lab/011_2023_Soybean_FBA), a genome-scale metabolic model of an organism or community that the file does not name: subsystems with one or two reactions

bja00072 bja00280 bja00310 bja00380 bja00620 bja00630 bja00640 bja00650
- 2 Acetyl-CoA <-> CoA + Acetoacetyl-CoA in the cytoplasm. Acetyl-CoA:acetyl-CoA C-acetyltransferase (EC 2.3.1.9), encoded by bll0226 or bll2936 or bll3949 or bll5335 or bll6176 or bll7400 or bll7819 or blr1159 or blr2427 or blr3724 or blr3924 or blr7806.

bja00290 bja00650
- H+ + 2 Pyruvate -> CO2 + (S)-2-Acetolactate in the cytoplasm. pyruvate:pyruvate acetaldehydetransferase (decarboxylating); (S)-2-acetolactate pyruvate-lyase (carboxylating) (EC 2.2.1.6), encoded by (bll2965 or bll6503 or bll6813 or bll7231 or blr4023) and bll6501.

bja00310
- Crotonoyl-CoA + H+ + NADH -> NAD+ + Butanoyl-CoA in the cytoplasm. Butanoyl-CoA:(acceptor) 2,3-oxidoreductase; Butanoyl-CoA:NAD+ trans-2-oxidoreductase (EC 1.3.99.2), encoded by bll3855 or bll5455 or blr3448 or blr3955.

bja00473
- L-Alanine <-> D-Alanine in the cytoplasm. alanine racemase (EC 5.1.1.1), encoded by bll4070.
- 2-Oxoglutarate + D-Alanine <-> Pyruvate + D-Glutamate in the cytoplasm. D-Alanine:2-oxoglutarate aminotransferase (EC 2.6.1.21), encoded by bll7596.

bja00030 bja00051
- H2O + beta-D-Fructose 1,6-bisphosphat -> H+ + Phosphate + beta-D-Fructose 6-phosphat in the cytoplasm. beta-D-Fructose 1,6-bisphosphate 1-phosphohydrolase (EC 3.1.3.11), encoded by bll2851 or blr2581 or blr4363.
- beta-D-Fructose 1,6-bisphosphat <-> H+ + D-Glyceraldehyde 3-phosphate + Dihydroxyacetone phosphate in the cytoplasm. beta-D-fructose-1,6-bisphosphate D-glyceraldehyde-3-phosphate-lyase (glycerone-phosphate-forming) (EC 4.1.2.13), encoded by bll1520 or bll1521 or bll2851 or blr2584.

bja00471
- H2O + D-Glutamine -> NH3 + D-Glutamate in the cytoplasm. D-Glutamine amidohydrolase (EC 3.5.1.2), encoded by bll3935 or bll4798.
- L-Glutamate <-> D-Glutamate in the cytoplasm. glutamate racemase (EC 5.1.1.3), encoded by blr5702.

bja00410 bja00770
- H2O + 5,6-dihydrouracil -> H+ + 3-Ureidopropionate in the cytoplasm. 5,6-Dihydrouracil amidohydrolase (EC 3.5.2.2), encoded by blr3295 or blr3333 or blr7615.
- H2O + 2 H+ + 3-Ureidopropionate -> CO2 + NH3 + beta-Alanine in the cytoplasm. N-Carbamoyl-beta-alanine amidohydrolase (EC 3.5.1.6), encoded by bll2919 or blr6249.

bja00310 bja00380 bja00650
- (S)-3-Hydroxybutanoyl-CoA <-> H2O + Crotonoyl-CoA in the cytoplasm. (S)-3-Hydroxybutanoyl-CoA hydro-lyase (EC 4.2.1.17, 4.2.1.55), encoded by (bll3036 or blr3445 or blr3956 or blr7268) or (blr1160 or blr2428).
- NAD+ + (S)-3-Hydroxybutanoyl-CoA <-> H+ + NADH + Acetoacetyl-CoA in the cytoplasm. (S)-3-Hydroxybutanoyl-CoA:NAD+ oxidoreductase (EC 1.1.1.35), encoded by bll7821 or (blr1160 or blr2428).

bja00330 bja00910
- H2O + NAD+ + L-Glutamate <-> H+ + NADH + 2-Oxoglutarate + NH3 in the cytoplasm. L-Glutamate:NAD+ oxidoreductase (deaminating) (EC 1.4.1.2), encoded by blr7995.
- L-Glutamate + ATP + NH3 -> H+ + Phosphate + ADP + L-Glutamine in the cytoplasm. L-Glutamate:ammonia ligase (ADP-forming) (EC 6.3.1.2), encoded by bll1069 or blr2084 or blr4169 or blr4835 or blr4949.

bja00670 bja00680
- H2O + Glycine + 5,10-Methylenetetrahydrofolate <-> 5,6,7,8-Tetrahydrofolate + L-Serine in the cytoplasm. 5,10-Methylenetetrahydrofolate:glycine hydroxymethyltransferase (EC 2.1.2.1), encoded by bll5033.

bja00330 bja00471 bja00910
- H2O + L-Glutamine -> L-Glutamate + NH3 in the cytoplasm. L-Glutamine amidohydrolase (EC 3.5.1.2), encoded by bll3935 or bll4798.

bja00630 bja00680
- H+ + NADH + Hydroxypyruvate <-> NAD+ + (R)-Glycerate in the cytoplasm. D-Glycerate:NAD+ 2-oxidoreductase (EC 1.1.1.26, 1.1.1.29, 1.1.1.81), encoded by (bll6710 or blr7172) or blr7830.

bja00280 bja00650
- (S)-3-Hydroxy-3-methylglutaryl-CoA <-> H+ + Acetyl-CoA + Acetoacetate in the cytoplasm. (S)-3-hydroxy-3-methylglutaryl-CoA acetoacetate-lyase (acetyl-CoA-forming) (EC 4.1.3.4), encoded by bll6364 or blr0698 or blr4422.

bja00620 bja00630 bja00680 bja00710
- NAD+ + L-Malate <-> H+ + NADH + Oxaloacetate in the cytoplasm. (S)-malate:NAD+ oxidoreductase (EC 1.1.1.37), encoded by bll0456.

bja00630 bja00640
- (R)-Methylmalonyl-CoA <-> H+ + Succinyl-CoA in the cytoplasm. (R)-Methylmalonyl-CoA CoA-carbonylmutase (EC 5.4.99.2), encoded by bll3054 or bll3056.
- ATP + Propanoyl-CoA + Bicarbonate -> H+ + Phosphate + ADP + (S)-Methylmalonyl-CoA in the cytoplasm. Propanoyl-CoA:carbon-dioxide ligase (ADP-forming) (EC 6.4.1.3), encoded by bll5267 and bll5356.

bja00720
- 2 H+ + NADH + 5,10-Methylenetetrahydrofolate -> NAD+ + 5-Methyltetrahydrofolate in the cytoplasm. 5-methyltetrahydrofolate:NAD+ oxidoreductase (EC 1.5.1.20), encoded by bll1419.

bja00030 bja00051 bja00680
- ATP + beta-D-Fructose 6-phosphat -> ADP + beta-D-Fructose 1,6-bisphosphat in the cytoplasm. ATP:D-fructose-6-phosphate 1-phosphotransferase (EC 2.7.1.11), encoded by bll2850 or blr4659.

bja00030 bja00500 bja00520
- alpha-D-Glucose 6-phosphat <-> beta-D-Fructose 6-phosphat in the cytoplasm. alpha-D-Glucose 6-phosphate ketol-isomerase (EC 5.3.1.9), encoded by blr6758.

bja00680 bja00710 bja00720
- H2O + CO2 + Phosphoenolpyruvate -> H+ + Phosphate + Oxaloacetate in the cytoplasm. phosphate:oxaloacetate carboxy-lyase (adding phosphate;phosphoenolpyruvate-forming); Orthophosphate:oxaloacetate carboxyl-lyase (phosphorylating) (EC 4.1.1.31), encoded by blr2955.

bja00020 bja00620 bja00710
- ATP + Oxaloacetate -> CO2 + ADP + Phosphoenolpyruvate in the cytoplasm. ATP:oxaloacetate carboxy-lyase (transphosphorylating;phosphoenolpyruvate-forming) (EC 4.1.1.49), encoded by bll8141.

bja00230 bja00620 bja00710
- Pyruvate + ATP -> H+ + ADP + Phosphoenolpyruvate in the cytoplasm. ATP:pyruvate 2-O-phosphotransferase (EC 2.7.1.40), encoded by blr7138.

bja00040 bja00710
- D-Ribulose 5-phosphate <-> D-Xylulose 5-phosphate in the cytoplasm. D-Ribulose-5-phosphate 3-epimerase (EC 5.1.3.1), encoded by blr2588 or blr5680.

bja00350 bja00650
- H2O + NAD+ + Succinic semialdehyde -> 2 H+ + NADH + Succinate in the cytoplasm. Succinate-semialdehyde:NAD+ oxidoreductase (EC 1.2.1.16), encoded by bll3998 or blr0807.
- H2O + NADP+ + Succinic semialdehyde -> 2 H+ + NADPH + Succinate in the cytoplasm. Succinate-semialdehyde:NADP+ oxidoreductase (EC 1.2.1.16), encoded by bll3998 or blr0807.

bja00430
- O2 + 2-Oxoglutarate + Taurine -> H+ + CO2 + Sulfite + Succinate + Aminoacetaldehyde in the cytoplasm. Taurine, 2-oxoglutarate:O2 oxidoreductase (sulfite-forming) (EC 1.14.11.17), encoded by bll2125 or blr0937.

bja00051  bja00710
- D-Glyceraldehyde 3-phosphate <-> H+ + Dihydroxyacetone phosphate in the cytoplasm. D-glyceraldehyde-3-phosphate aldose-ketose-isomerase (EC 5.3.1.1), encoded by bll4807.

bja00290 bja00770
- 2-Oxoglutarate + L-Valine <-> L-Glutamate + 3-Methyl-2-oxobutanoate in the cytoplasm. L-Valine:2-oxoglutarate aminotransferase (EC 2.6.1.42), encoded by bll0229 or bll6278 or bll7459.